AGORA2 Escherichia coli O157 H str H 2687: Glutathione metabolism
Organism: Escherichia coli O157 H str H 2687
8 reactions and 13 genes.

- L-3-Cyanoalanine + L-glutamate + proton <=> gamma-Glutamyl-beta-cyanoalanine + Water in the cytosol. (5-Glutamyl)-peptide:amino-acid 5-glutamyltransferase (EC 2.3.2.2), encoded by ECO2687_RS12885. MetaNetX MNXR74185.
- L-3-Cyanoalanine + L-glutamate + 2 proton => gamma-Glutamyl-3-aminopropiononitrile + Carbon dioxide + Water in the cytosol. (5-Glutamyl)-peptide:amino-acid 5-glutamyltransferase (EC 2.3.2.2), encoded by ECO2687_RS12885. MetaNetX MNXR79647.
- L-cysteinylglycine + Water => L-cysteine + Glycine in the cytosol. Alanyl Aminopeptidase (Cys-Gly) (EC 3.4.11.1, 3.4.11.2, 3.4.11.23, 3.4.13.-, 3.4.13.18), encoded by ECO2687_RS22710 or ECO2687_RS08205 or ECO2687_RS18100 or ECO2687_RS03495 or ECO2687_RS05680 or ECO2687_RS04040 or ECO2687_RS17450 or (ECO2687_RS08005 or ECO2687_RS04040). Rhea 28786; KEGG R00899; MetaNetX MNXR95828.
- ATP + L-cysteine + L-glutamate => ADP + gamma-L-Glutamyl-L-cysteine + proton + hydrogenphosphate in the cytosol. Gamma-Glutamylcysteine Synthetase (EC 6.3.2.2), encoded by ECO2687_RS16440. Rhea 13288; KEGG R00894; MetaNetX MNXR100074.
- ATP + gamma-L-Glutamyl-L-cysteine + Glycine => ADP + Reduced glutathione + proton + hydrogenphosphate in the cytosol. Glutathione Synthetase (EC 6.3.2.3), encoded by ECO2687_RS15165. Rhea 13560; KEGG R00497; MetaNetX MNXR100450.
- 2 Reduced glutathione + Hydrogen peroxide => Oxidized glutathione + 2 Water in the cytosol. Glutathione Peroxidase (EC 1.11.1.9), encoded by ECO2687_RS21765. MetaNetX MNXR2828.
- 2 Reduced glutathione + Nicotinamide adenine dinucleotide phosphate <=> Oxidized glutathione + proton + Nicotinamide adenine dinucleotide phosphate - reduced in the cytosol. glutathione disulfide reductase (EC 1.8.1.7), encoded by ECO2687_RS12490. MetaNetX MNXR2826.
- L-cysteinylglycine + L-glutamate => Reduced glutathione + Water in the cytosol. Gamma-glutamyltransferase (EC 2.3.2.2), encoded by ECO2687_RS12885. MetaNetX MNXR31648.